bja00710 in an organism or community that the file does not name
Subsystem of temp_beforeGIMME (diCenzo-Lab/011_2023_Soybean_FBA), a genome-scale metabolic model of an organism or community that the file does not name. It holds 13 reactions and 25 genes.
The model file names no subsystems; reactions are grouped by the subsystem or pathway that their identifiers have in BiGG, VMH, KEGG or MetaCyc, so a group may be only a fragment of its pathway.

reaction | equation | compartment | EC | gene rule | PMID
Bacteroid_ASPTA1 | Bacteroid_akg + Bacteroid_asp__L <-> Bacteroid_glu__L + Bacteroid_oaa | cytosol | - | Bacteroid_bll7416 or Bacteroid_blr3619 or Bacteroid_blr3627 | -
Bacteroid_FBA3 | Bacteroid_s17bp <-> Bacteroid_dhap + Bacteroid_e4p | cytosol | - | Bacteroid_bll1520 or Bacteroid_bll1521 or Bacteroid_bll2851 or Bacteroid_blr2584 | -
Bacteroid_FBA | Bacteroid_fdp + Bacteroid_h <-> Bacteroid_dhap + Bacteroid_g3p | cytosol | - | Bacteroid_bll1520 or Bacteroid_bll1521 or Bacteroid_bll2851 or Bacteroid_blr2584 | -
Bacteroid_TKT1 | Bacteroid_g3p + Bacteroid_s7p <-> Bacteroid_h + Bacteroid_r5p + Bacteroid_xu5p__D | cytosol | - | Bacteroid_bll1524 or Bacteroid_blr2168 or Bacteroid_blr2169 or Bacteroid_blr2583 or Bacteroid_blr5426 or Bacteroid_blr5427 | -
Bacteroid_PRUK | Bacteroid_atp + Bacteroid_h + Bacteroid_ru5p__D -> Bacteroid_adp + Bacteroid_rb15bp | cytosol | - | Bacteroid_blr2582 | -
Bacteroid_PGK | Bacteroid_3pg + Bacteroid_atp <-> Bacteroid_13dpg + Bacteroid_adp | cytosol | - | Bacteroid_bll1522 | -
Bacteroid_RBPC | Bacteroid_co2 + Bacteroid_h2o + Bacteroid_rb15bp -> 2 Bacteroid_3pg + 4 Bacteroid_h | cytosol | - | Bacteroid_blr2585 and Bacteroid_blr2586 | -
Bacteroid_RPI | Bacteroid_r5p <-> Bacteroid_ru5p__D | cytosol | - | Bacteroid_blr3755 | -
Bacteroid_TKT2 | Bacteroid_f6p + Bacteroid_g3p -> Bacteroid_e4p + Bacteroid_h + Bacteroid_xu5p__D | cytosol | - | Bacteroid_bll1524 or Bacteroid_blr2168 or Bacteroid_blr2169 or Bacteroid_blr2583 or Bacteroid_blr5426 or Bacteroid_blr5427 | -
Bacteroid_FBP | Bacteroid_fdp + Bacteroid_h2o -> Bacteroid_f6p + Bacteroid_pi | cytosol | - | Bacteroid_bll2851 or Bacteroid_blr2581 or Bacteroid_blr4363 | -
Bacteroid_PPDK | Bacteroid_atp + Bacteroid_pi + Bacteroid_pyr -> Bacteroid_amp + Bacteroid_h + Bacteroid_pep + Bacteroid_ppi | cytosol | - | Bacteroid_bll2515 or Bacteroid_blr2538 | -
Bacteroid_ME2 | Bacteroid_mal__L + Bacteroid_nadp -> Bacteroid_co2 + Bacteroid_nadph + Bacteroid_pyr | cytosol | - | Bacteroid_bll6469 or Bacteroid_blr3726 or Bacteroid_blr4145 | -
Bacteroid_SBP | Bacteroid_h2o + Bacteroid_s17bp -> Bacteroid_pi + Bacteroid_s7p | cytosol | - | - | -

Genes: Bacteroid_bll7416, Bacteroid_blr3619, Bacteroid_blr3627, Bacteroid_bll1520, Bacteroid_bll1521, Bacteroid_bll2851, Bacteroid_blr2584, Bacteroid_blr2581, Bacteroid_blr4363, Bacteroid_bll6469, Bacteroid_blr3726, Bacteroid_blr4145, Bacteroid_bll1522, Bacteroid_bll2515, Bacteroid_blr2538, Bacteroid_blr2582, Bacteroid_blr2585, Bacteroid_blr2586, Bacteroid_blr3755, Bacteroid_bll1524, Bacteroid_blr2168, Bacteroid_blr2169, Bacteroid_blr2583, Bacteroid_blr5426, Bacteroid_blr5427